EMBL GEMs Sutterella wadsworthensis 2 1 59BFAA: Methylglyoxal Metabolism
Organism: Sutterella wadsworthensis 2 1 59BFAA
4 reactions and 2 genes.
The model file names no subsystems; reactions are grouped by the subsystem or pathway that their identifiers have in BiGG, VMH, KEGG or MetaCyc, so a group may be only a fragment of its pathway.

- Dihydroxyacetone phosphate -> Methylglyoxal + Phosphate in the cytosol. Methylglyoxal synthase (EC 4.2.3.3), spontaneous (no gene).
- H+ + Methylglyoxal + NADPH -> Acetol + NADP+ in the cytosol. Aldose reductase (methylglyoxal) (EC 1.1.1.-), encoded by WP_005434856.1.
- H+ + Methylglyoxal + NADH -> D-Lactaldehyde + NAD+ in the cytosol. D-Lactaldehyde:NAD+ 1-oxidoreductase (EC 1.1.1.79), encoded by WP_005434761.1.
- H+ + Methylglyoxal + NADPH -> L-Lactaldehyde + NADP+ in the cytosol. L-Lactaldehyde:NADP+ 1-oxidoreductase (EC 1.2.1.49), no gene assigned.